# One carbon pool by folate - Rathayibacter toxicus 70137
KEGG pathway rtx00670
Organism: Rathayibacter toxicus 70137 (Prokaryotes > Bacteria > Actinomycetota > Rathayibacter)
Derived from the reference map by orthology, which does not show that the pathway is active here.
Class: Metabolism > Metabolism of cofactors and vitamins

## C1-unit interconversion, prokaryotes (module M00140, partly present)
1. Tetrahydrofolate <=> 5,10-Methylenetetrahydrofolate. 5,10-Methylenetetrahydrofolate + Glycine + H2O <=> Tetrahydrofolate + L-Serine (R00945, EC 2.1.2.1). Catalysed by glycine hydroxymethyltransferase: TI83_03140.
2. 5,10-Methylenetetrahydrofolate <=> 5,10-Methenyltetrahydrofolate. 5,10-Methylenetetrahydrofolate + NADP+ <=> 5,10-Methenyltetrahydrofolate + NADPH (R01220, EC 1.5.1.5). Catalysed by methylenetetrahydrofolate dehydrogenase (NADP+) / methenyltetrahydrofolate cyclohydrolase: TI83_03145.
3. 5,10-Methenyltetrahydrofolate <=> 10-Formyltetrahydrofolate. 5,10-Methenyltetrahydrofolate + H2O <=> 10-Formyltetrahydrofolate + H+ (R01655, EC 3.5.4.9). Catalysed by methylenetetrahydrofolate dehydrogenase (NADP+) / methenyltetrahydrofolate cyclohydrolase: TI83_03145.
4. 10-Formyltetrahydrofolate <=> Tetrahydrofolate. Reaction R00943. No gene is listed for this step.

## Further reactions
- Tetrahydrofolate <=> 5,10-Methylenetetrahydrofolate. [Protein]-S8-aminomethyldihydrolipoyllysine + Tetrahydrofolate <=> Dihydrolipoylprotein + 5,10-Methylenetetrahydrofolate + Ammonia (R04125, EC 2.1.2.10). Catalysed by glycine cleavage system T protein (aminomethyltransferase): TI83_08180.
- 5,10-Methylenetetrahydrofolate <=> Tetrahydrofolate. 5,10-Methylenetetrahydrofolate + dUMP + NADPH + H+ <=> Tetrahydrofolate + dTMP + NADP+ (R06613, EC 2.1.1.148). Catalysed by thymidylate synthase (FAD): TI83_04445.
- 5,10-Methylenetetrahydrofolate => 5-Methyltetrahydrofolate. 5-Methyltetrahydrofolate + NAD+ <=> 5,10-Methylenetetrahydrofolate + NADH + H+ (R07168, EC 1.5.1.54). Catalysed by methylenetetrahydrofolate reductase (NADH): TI83_09515.
- 5,10-Methenyltetrahydrofolate => Folinic acid. Folinic acid <=> 5,10-Methenyltetrahydrofolate + H2O (R02300, EC 2.1.2.10). Catalysed by glycine cleavage system T protein (aminomethyltransferase): TI83_08180.
- Folinic acid => 5,10-Methenyltetrahydrofolate. ATP + Folinic acid + H+ <=> ADP + Orthophosphate + 5,10-Methenyltetrahydrofolate (R02301, EC 6.3.3.2). Catalysed by 5-formyltetrahydrofolate cyclo-ligase: TI83_03525.
- 5,10-Methenyltetrahydrofolate => Tetrahydrofolate. 5'-Phosphoribosylglycinamide + 5,10-Methenyltetrahydrofolate + H2O <=> 5'-Phosphoribosyl-N-formylglycinamide + Tetrahydrofolate (R04326, EC 2.1.2.2). Catalysed by phosphoribosylglycinamide formyltransferase 1: TI83_03090.
- 10-Formyltetrahydrofolate => Tetrahydrofolate. 10-Formyltetrahydrofolate + H2O <=> Formate + Tetrahydrofolate (R00944, EC 3.5.1.10). Catalysed by formyltetrahydrofolate deformylase: purU (TI83_03125).
- 10-Formyltetrahydrofolate => Tetrahydrofolate. L-Methionyl-tRNA + 10-Formyltetrahydrofolate <=> Tetrahydrofolate + N-Formylmethionyl-tRNA (R03940, EC 2.1.2.9). Catalysed by methionyl-tRNA formyltransferase: TI83_07025.
- 10-Formyltetrahydrofolate <=> Tetrahydrofolate. 10-Formyltetrahydrofolate + 5'-Phosphoribosylglycinamide <=> Tetrahydrofolate + 5'-Phosphoribosyl-N-formylglycinamide (R04325, EC 2.1.2.2). Catalysed by phosphoribosylglycinamide formyltransferase 1: TI83_03090.
- 10-Formyltetrahydrofolate <=> Tetrahydrofolate. 10-Formyltetrahydrofolate + 1-(5'-Phosphoribosyl)-5-amino-4-imidazolecarboxamide <=> Tetrahydrofolate + 1-(5'-Phosphoribosyl)-5-formamido-4-imidazolecarboxamide (R04560, EC 2.1.2.3). Catalysed by phosphoribosylaminoimidazolecarboxamide formyltransferase / IMP cyclohydrolase: purH (TI83_03095).

## Modules complete in this genome
- Glycine cleavage system (M00621)
